A KEGG organism pathway
Organism: Gordonia sp. PS3 (Prokaryotes > Bacteria > Actinomycetota > Gordonia)
Genes are placed on KEGG's reference pathway by orthology. The organism may not use every step.
Only part of this genome's gene assignments is listed here.

## Reactions
Adipyl-CoA => 5-Carboxy-2-pentenoyl-CoA. Adipyl-CoA + FAD <=> 5-Carboxy-2-pentenoyl-CoA + FADH2 (R06943, EC 1.3.99.-). Catalysed by acyl-CoA dehydrogenase: ACE11G_00680.
5-Carboxy-2-pentenoyl-CoA => (3S)-3-Hydroxyadipyl-CoA. 5-Carboxy-2-pentenoyl-CoA + H2O <=> (3S)-3-Hydroxyadipyl-CoA (R06942, EC 4.2.1.17). Catalysed by enoyl-CoA hydratase: ACE11G_05270, ACE11G_15050; 3-hydroxyacyl-CoA dehydrogenase / enoyl-CoA hydratase / 3-hydroxybutyryl-CoA epimerase: ACE11G_01055.
(3S)-3-Hydroxyadipyl-CoA => 3-Oxoadipyl-CoA. (3S)-3-Hydroxyadipyl-CoA + NAD+ <=> 3-Oxoadipyl-CoA + NADH + H+ (R06941, EC 1.1.1.35). Catalysed by 3-hydroxyacyl-CoA dehydrogenase / enoyl-CoA hydratase / 3-hydroxybutyryl-CoA epimerase: ACE11G_01055.
Cyclohexane => Cyclohexanol. Cyclohexane + Oxygen + NADH + H+ <=> Cyclohexanol + NAD+ + H2O (R06945, EC 1.14.15.3). Catalysed by alkane 1-monooxygenase: ACE11G_01075, ACE11G_03620.

This pathway is Caprolactam degradation - Gordonia sp. PS3.
KEGG pathway gop00930
Class: Metabolism > Xenobiotics biodegradation and metabolism
